One subsystem of Gut microbiome atlas model msp_0186, a genome-scale metabolic model of [Clostridium] sp. CAG:299 (metagenomic species pangenome msp_0186): 6 reactions.
The model file names no subsystems; reactions are grouped by the subsystem or pathway that their identifiers have in BiGG, VMH, KEGG or MetaCyc, so a group may be only a fragment of its pathway.

- H2O + 3-Deoxy-D-manno-octulosonate8-phosphate => Phosphate + H+ + KDO in the cytosol. 3-Deoxy-D-manno-octulosonate-8-phosphate 8-phosphohydrolase (EC 3.1.3.45), no gene assigned.
- CTP + KDO => PPi + CMP-KDO in the cytosol. CTP:3-deoxy-D-manno-octulosonate cytidylyltransferase (EC 2.7.7.38), no gene assigned.
- H2O + UDP-2,3-bis(3-hydroxytetradecanoyl)glucosamine => UMP + Lipid X in the cytosol. UDP-2,3-bis(3-hydroxytetradecanoyl)glucosamine diphosphatase (EC 3.6.1.-), no gene assigned.
- UDP-2,3-bis(3-hydroxytetradecanoyl)glucosamine + Lipid X <=> UDP + Lipid A disaccharide in the cytosol. UDP-2,3-bis(3-hydroxytetradecanoyl)-beta-D-glucosamine:2,3-bis-(3- (EC 2.4.1.182), no gene assigned.
- Sedoheptulose7-phosphate <=> D-Glycero-D-manno-heptose7-phosphate in the cytosol. sedoheptulose 7-phosphate isomerase (EC 5.-.-.-), no gene assigned.
- H2O + D-Glycero-D-manno-heptose1-7-bisphosphate => Phosphate + H+ + D-Glycero-D-manno-heptose1-phosphate in the cytosol. D-glycero-D-manno-heptose 1,7-bisphosphate phosphatase (EC 3.1.-.-), no gene assigned.

Subsystem: Lipopolysaccharide biosynthesis